Path2Models BMID000000141061: Glycolysis / Gluconeogenesis
Organism: Chlamydia trachomatis serovar A (strain HAR-13 / ATCC VR-571B)
27 reactions and 32 genes.
The model assigns no subsystems; reactions are grouped by the KEGG pathway of their KEGG reaction, so a group may be only a fragment of its pathway. Arrows are two-way because the pipeline did not curate directions.

- D-fructofuranose 1,6-bisphosphate(4-) <=> D-glyceraldehyde 3-phosphate + glycerone phosphate in the intracellular. D-fructose-1,6-bisphosphate D-glyceraldehyde-3-phosphate-lyase (glycerone-phosphate-forming) (EC 4.1.2.13), encoded by CTA_0235 or MetaCyc_GJU4_226_MONOMER.
- H(+) + NADH(2-) + 3-phosphonato-D-glyceroyl phosphate(4-) <=> D-glyceraldehyde 3-phosphate + NAD(+) + phosphate in the intracellular. D-glyceraldehyde-3-phosphate:NAD+ oxidoreductase (phosphorylating) (EC 1.2.1.12, 1.2.1.13, 1.2.1.59), encoded by CTA_0554.
- glycerone phosphate <=> D-glyceraldehyde 3-phosphate in the intracellular. D-glyceraldehyde-3-phosphate aldose-ketose-isomerase (EC 5.3.1.1), encoded by CTA_0355 or MetaCyc_GJU4_346_MONOMER.
- H(+) + 3-phosphonato-D-glyceroyl phosphate(4-) + NADPH <=> NADP(+) + D-glyceraldehyde 3-phosphate + phosphate in the intracellular. D-glyceraldehyde-3-phosphate:NADP+ oxidoreductase (phosphorylating) (EC 1.2.1.13, 1.2.1.59), encoded by CTA_0554 or MetaCyc_GJU4_536_MONOMER.
- H2O + NADP(+) + D-glyceraldehyde 3-phosphate <=> 2 H(+) + 3-phospho-D-glycerate + NADPH in the intracellular. D-glyceraldehyde 3-phosphate:NADP+ oxidoreductase (EC 1.2.1.9), encoded by MetaCyc_GJU4_536_MONOMER.
- 3-phospho-D-glycerate <=> 2-phospho-D-glycerate in the intracellular. 2-Phospho-D-glycerate 2,3-phosphomutase (EC 5.4.2.1, 5.4.2.4), encoded by CTA_0784 or MetaCyc_GJU4_763_MONOMER.
- H2O + phosphoenolpyruvate <=> 2-phospho-D-glycerate in the intracellular. 2-phospho-D-glycerate hydro-lyase (phosphoenolpyruvate-forming) (EC 4.2.1.11), encoded by CTA_0637 or MetaCyc_GJU4_618_MONOMER.
- 3-phosphonato-D-glyceroyl phosphate(4-) + ADP <=> 3-phospho-D-glycerate + ATP in the intracellular. ATP:3-phospho-D-glycerate 1-phosphotransferase (EC 2.7.2.3), encoded by CTA_0754 or MetaCyc_GJU4_733_MONOMER.
- H(+) + NADH(2-) + Enzyme N6-(lipoyl)lysine <=> dihydrolipoylprotein + NAD(+) in the intracellular. enzyme N6-(dihydrolipoyl)lysine:NAD+ oxidoreductase (EC 1.8.1.4), encoded by CTA_0607 or CTA_0058 or CTA_0059 or CTA_0435 or CTA_0369 or CTA_0267 or CTA_0268 or CTA_0269.
- dihydrolipoylprotein + acetyl-CoA(4-) <=> CoA + [Dihydrolipoyllysine-residue acetyltransferase] S-acetyldihydrolipoyllysine in the intracellular. acetyl-CoA:enzyme N6-(dihydrolipoyl)lysine S-acetyltransferase (EC 2.3.1.12), encoded by CTA_0269 or CTA_0267 or CTA_0268 or CTA_0607.
- H(+) + [Dihydrolipoyllysine-residue acetyltransferase] S-acetyldihydrolipoyllysine + Thiamine diphosphate <=> 2-Hydroxyethyl-ThPP + Enzyme N6-(lipoyl)lysine in the intracellular. R03270 (EC 1.2.4.1), encoded by CTA_0267 or CTA_0268 or CTA_0269 or CTA_0607.
- H(+) + H(+) + pyruvate + Thiamine diphosphate <=> CO(2) + 2-Hydroxyethyl-ThPP in the intracellular. pyruvate:thiamin diphosphate acetaldehydetransferase (decarboxylating) (EC 1.2.4.1, 2.2.1.6, 4.1.1.1), encoded by CTA_0267 or CTA_0268 or CTA_0269 or CTA_0607 or MetaCyc_GJU4_259_MONOMER or MetaCyc_GJU4_260_MONOMER or MetaCyc_GJU4_261_MONOMER.
- H(+) + oxaloacetate + GTP <=> CO(2) + GDP(2-) + phosphoenolpyruvate in the intracellular. GTP:oxaloacetate carboxy-lyase (adding GTP;phosphoenolpyruvate-forming) (EC 4.1.1.32), encoded by CTA_0772 or MetaCyc_GJU4_751_MONOMER.
- H(+) + CO(2) + phosphoenolpyruvate + IDP <=> ITP(3-) + oxaloacetate in the intracellular. ITP:oxaloacetate carboxy-lyase (adding ITP; phosphoenolpyruvate-forming) (EC 4.1.1.32, 4.1.1.49), encoded by CTA_0772.
- CO(2) + ADP + phosphoenolpyruvate <=> ATP + oxaloacetate in the intracellular. ATP:oxaloacetate carboxy-lyase (transphosphorylating;phosphoenolpyruvate-forming) (EC 4.1.1.49), encoded by CTA_0772 or MetaCyc_GJU4_751_MONOMER.
- H(+) + CO(2) + reduced ferredoxin + acetyl-CoA(4-) <=> CoA + oxidized ferredoxin + pyruvate in the intracellular. pyruvate:ferredoxin 2-oxidoreductase (CoA-acetylating) (EC 1.2.7.-, 1.2.7.1), encoded by CTA_0267 or CTA_0268 or CTA_0269 or CTA_0607.
- pyruvate + ATP <=> H(+) + ADP + phosphoenolpyruvate in the intracellular. ATP:pyruvate 2-O-phosphotransferase (EC 2.7.1.40), encoded by CTA_0360 or CTA_0548 or MetaCyc_GJU4_351_MONOMER.
- H(+) + NADH(2-) + pyruvate <=> (S)-lactate + NAD(+) in the intracellular. (S)-Lactate:NAD+ oxidoreductase (EC 1.1.1.27), no gene assigned.
- H(+) + D-fructofuranose 1,6-bisphosphate(4-) + ADP <=> ATP + beta-D-fructofuranose 6-phosphate(2-) in the intracellular. ATP:D-fructose-6-phosphate 1-phosphotransferase (EC 2.7.1.11), encoded by CTA_0223.
- beta-D-fructofuranose 6-phosphate(2-) <=> alpha-D-glucose 6-phosphate(2-) in the intracellular. alpha-D-Glucose 6-phosphate ketol-isomerase (EC 5.3.1.9), encoded by CTA_0412 or MetaCyc_GJU4_399_MONOMER.
- alpha-D-glucose 6-phosphate(2-) <=> beta-D-glucose 6-phosphate(2-) in the intracellular. alpha-D-Glucose 6-phosphate ketol-isomerase (EC 5.1.3.15, 5.3.1.9), encoded by CTA_0412.
- beta-D-fructofuranose 6-phosphate(2-) <=> beta-D-glucose 6-phosphate(2-) in the intracellular. D-glucose-6-phosphate aldose-ketose-isomerase (EC 5.3.1.9), encoded by CTA_0412 or MetaCyc_GJU4_399_MONOMER.
- H(+) + beta-D-glucose 6-phosphate(2-) + ADP <=> beta-D-glucose + ATP in the intracellular. ATP:beta-D-glucose 6-phosphotransferase (EC 2.7.1.1, 2.7.1.2), no gene assigned.
- beta-D-glucose <=> alpha-D-glucose in the intracellular. D-glucose 1-epimerase (EC 5.1.3.3), no gene assigned.
- alpha-D-glucose 6-phosphate(2-) <=> alpha-D-glucose 1-phosphate(2-) in the intracellular. alpha-D-Glucose 1-phosphate 1,6-phosphomutase (EC 5.4.2.10, 5.4.2.2, 5.4.2.5, 5.4.2.6, 5.4.2.8), encoded by MetaCyc_GJU4_309_MONOMER.
- H2O + D-fructofuranose 1,6-bisphosphate(4-) <=> beta-D-fructofuranose 6-phosphate(2-) + phosphate in the intracellular. D-Fructose-1,6-bisphosphate 1-phosphohydrolase (EC 3.1.3.11), encoded by CTA_0223.
- H(+) + AMP + D-fructofuranose 1,6-bisphosphate(4-) <=> ADP + beta-D-fructofuranose 6-phosphate(2-) in the intracellular. ADP:D-fructose-6-phosphate 1-phosphotransferase (EC 2.7.1.146), encoded by CTA_0223.

Genes: CTA_0235, MetaCyc_GJU4_226_MONOMER, CTA_0267, CTA_0268, CTA_0269, CTA_0607, MetaCyc_GJU4_259_MONOMER, MetaCyc_GJU4_260_MONOMER, MetaCyc_GJU4_261_MONOMER, CTA_0360, CTA_0548, MetaCyc_GJU4_351_MONOMER, CTA_0637, MetaCyc_GJU4_618_MONOMER, CTA_0784, MetaCyc_GJU4_763_MONOMER, CTA_0554, CTA_0355, MetaCyc_GJU4_346_MONOMER, CTA_0223, CTA_0412, MetaCyc_GJU4_399_MONOMER, CTA_0058, CTA_0059, CTA_0435, CTA_0369, CTA_0754, MetaCyc_GJU4_733_MONOMER, CTA_0772, MetaCyc_GJU4_751_MONOMER, MetaCyc_GJU4_536_MONOMER, MetaCyc_GJU4_309_MONOMER